Methane metabolism in Escherichia coli KTE47
Subsystem of AGORA2 Escherichia coli KTE47, a genome-scale metabolic model of Escherichia coli KTE47, version 2.01. It holds 5 reactions and 6 genes.

- D-arabino-6-Phospho-hex-3-ulose ⇌ D-Fructose 6-phosphate in the cytosol. 6-phospho-3-hexuloisomerase (EC 5.3.1.27), encoded by WP_000339042.1 or (A1S3_RS02895 or WP_001149578.1). MetaNetX MNXR85335.
- alpha,beta-Dihydroxyethyl-ThDP + formaldehyde ⇌ glycerone + proton + Thiamine diphosphate in the cytosol. alpha,beta-Dihydroxyethyl-TPP:formaldehyde glycolaldehydetransferase, encoded by WP_000006816.1.
- formaldehyde + D-xylulose 5-phosphate(2-) ⇌ glycerone + Glyceraldehyde 3-phosphate in the cytosol. D-Xylulose-5-phosphate:formaldehyde glycolaldehydetransferase, encoded by WP_000006816.1.
- hydroxymethylglutathione + Nicotinamide adenine dinucleotide ⇌ S-formylglutathionate(1-) + proton + Nicotinamide adenine dinucleotide - reduced in the cytosol. formaldehyde dehydrogenase (EC 1.1.1, 1.1.1.284), encoded by WP_000842109.1 or A1S3_RS18960. MetaNetX MNXR2062.
- S-(hydroxymethyl)glutathione(1-) + Nicotinamide adenine dinucleotide phosphate ⇌ S-formylglutathionate(1-) + proton + Nicotinamide adenine dinucleotide phosphate - reduced in the cytosol. S-(hydroxymethyl)glutathione:NADP+ oxidoreductase (EC 1.1.1.284), encoded by WP_000842109.1 or A1S3_RS18960. MetaNetX MNXR8605.

Genes: WP_000339042.1, A1S3_RS02895, WP_001149578.1, WP_000006816.1, WP_000842109.1, A1S3_RS18960